One subsystem of SRR9274595.asm1 (Gibbons-Lab/2021_microbiome_course_data), a genome-scale metabolic model of an organism or community that the file does not name: 3 reactions and 2 genes.
The model file names no subsystems; reactions are grouped by the subsystem or pathway that their identifiers have in BiGG, VMH, KEGG or MetaCyc, so a group may be only a fragment of its pathway.

- FMN C17H19N4O9P + H2O -> Phosphate + Riboflavin C17H20N4O6 in the cytosol. Acid phosphatase (FMN) (EC 3.1.3.102, 3.1.3.2), encoded by k141_60_69.
- GTP + 3 H2O -> 2 5 Diamino 6 hydroxy 4 5 phosphoribosylamino pyrimidine + Formate + 2 H+ + Diphosphate in the cytosol. GTP cyclohydrolase II, no gene assigned.
- 2 5 Diamino 6 hydroxy 4 5 phosphoribosylamino pyrimidine + H2O + H+ -> 5-Amino-6-(5'-phosphoribosylamino)uracil + Ammonium in the cytosol. Diaminohydroxyphosphoribosylaminopyrimidine deaminase, encoded by k141_1_6.

Subsystem: Riboflavin metabolism